Butanoate metabolism in Rickettsia amblyommii (strain GAT-30V)
Subsystem of Path2Models BMID000000140648, a genome-scale metabolic model of Rickettsia amblyommii (strain GAT-30V). It holds 11 reactions and 14 genes.
The model assigns no subsystems; reactions are grouped by the KEGG pathway of their KEGG reaction, so a group may be only a fragment of its pathway. Arrows are two-way because the pipeline did not curate directions.

- H2O + crotonoyl-CoA(4-) <-> (S)-3-hydroxybutanoyl-CoA(4-) in the intracellular. (S)-3-Hydroxybutanoyl-CoA hydro-lyase (EC 4.2.1.-, 4.2.1.116, 4.2.1.17, 4.2.1.55), encoded by MCE_04950.
- H(+) + NADH(2-) + acetoacetyl-CoA(4-) <-> (S)-3-hydroxybutanoyl-CoA(4-) + NAD(+) in the intracellular. (S)-3-Hydroxybutanoyl-CoA:NAD+ oxidoreductase (EC 1.1.1.157, 1.1.1.211, 1.1.1.35), encoded by MCE_04950.
- (R)-3-hydroxybutanoyl-CoA(4-) <-> (S)-3-hydroxybutanoyl-CoA(4-) in the intracellular. (S)-3-Hydroxybutanoyl-CoA 3-epimerase (EC 5.1.2.3), encoded by MCE_04950.
- H(+) + acetoacetyl-CoA(4-) + NADPH <-> (S)-3-hydroxybutanoyl-CoA(4-) + NADP(+) in the intracellular. (S)-3-Hydroxybutanoyl-CoA:NADP+ oxidoreductase (EC 1.1.1.157, 1.1.1.35), encoded by MCE_04950.
- 2 H(+) + succinate(2-) + NADPH <-> 4-oxobutanoate + H2O + NADP(+) in the intracellular. Succinate-semialdehyde:NADP+ oxidoreductase (EC 1.2.1.16, 1.2.1.79), encoded by MCE_04015.
- 2 H(+) + NADH(2-) + succinate(2-) <-> 4-oxobutanoate + H2O + NAD(+) in the intracellular. Succinate-semialdehyde:NAD+ oxidoreductase (EC 1.2.1.16, 1.2.1.24), encoded by MCE_04015.
- acetoacetate + succinyl-CoA(5-) <-> acetoacetyl-CoA(4-) + succinate(2-) in the intracellular. succinyl-CoA:acetoacetate CoA-transferase (EC 2.8.3.5), encoded by MCE_06060 or MCE_06065.
- CoA + acetoacetyl-CoA(4-) <-> 2 acetyl-CoA(4-) in the intracellular. Acetyl-CoA:acetyl-CoA C-acetyltransferase (EC 2.3.1.16, 2.3.1.9), encoded by MCE_07270.
- CoA + pyruvate <-> acetyl-CoA(4-) + formate in the intracellular. Acetyl-CoA:formate C-acetyltransferase (EC 1.97.1.4, 2.3.1.54), encoded by MCE_02435 or MCE_02440 or MCE_04445 or MCE_05475 or MCE_07795.
- H(+) + CO(2) + reduced ferredoxin + acetyl-CoA(4-) <-> CoA + oxidized ferredoxin + pyruvate in the intracellular. pyruvate:ferredoxin 2-oxidoreductase (CoA-acetylating) (EC 1.2.7.-, 1.2.7.1), encoded by MCE_02435 or MCE_02440 or MCE_04445 or MCE_05475 or MCE_07795.
- succinate(2-) + Ubiquinone <-> Ubiquinol + fumarate(2-) in the intracellular. Succinate:ubiquinone oxidoreductase (EC 1.3.5.1), encoded by MCE_00990 or MCE_01480 or MCE_01485 or MCE_01490.